Lactobacillus rhamnosus L35 (Tjmoutinho/Lactobacillus): Thiamine metabolism
Organism: Lacticaseibacillus rhamnosus
7 reactions and 8 genes.
The model file names no subsystems; reactions are grouped by the subsystem or pathway that their identifiers have in BiGG, VMH, KEGG or MetaCyc, so a group may be only a fragment of its pathway.

reaction | equation | compartment | EC | gene rule | PMID
rxn00440_c: ATP:thiamine diphosphotransferase | ATP + Thiamin ⇌ AMP + TPP + H+ | cytosol | 2.7.6.2 | 1390383_._3_._peg_._843 | -
rxn00438_c: ATP:thiamin-phosphate phosphotransferase | ATP + H+ + Thiamine phosphate ⇌ ADP + TPP | cytosol | 2.7.4.16 | 1390383_._3_._peg_._1402 | -
rxn01537_c: Thiamin hydrolase | H2O + Thiamin → H+ + Toxopyrimidine + 4-Methyl-5--2-hydroxyethyl-thiazole | cytosol | 3.5.99.2 | 1390383_._3_._peg_._2071 or 1390383_._3_._peg_._2448 | -
rxn02484_c: ATP:4-amino-5-hydroxymethyl-2-methylpyrimidine 5-phosphotransferase | ATP + Toxopyrimidine ⇌ ADP + H+ + 4-Amino-5-phosphomethyl-2-methylpyrimidine | cytosol | 2.7.1.49 | 1390383_._3_._peg_._1817 or 1390383_._3_._peg_._2067 | -
rxn03108_c: ATP:4-amino-2-methyl-5-phosphomethylpyrimidine phosphotransferase | ATP + H+ + 4-Amino-5-phosphomethyl-2-methylpyrimidine ⇌ ADP + 4-Amino-2-methyl-5-diphosphomethylpyrimidine | cytosol | 2.7.4.7 | 1390383_._3_._peg_._1817 or 1390383_._3_._peg_._2067 | -
rxn02305_c: 2-methyl-4-amino-5-hydroxymethylpyrimidine-diphosphate:4-methyl-5-(2-phosphoethyl)-thiazole 2-methyl-4-aminopyridine-5-methenyltransferase | 4-Methyl-5--2-phosphoethyl-thiazole + 4-Amino-2-methyl-5-diphosphomethylpyrimidine ⇌ PPi + Thiamine phosphate | cytosol | 2.5.1.3 | 1390383_._3_._peg_._2068 | -
rxn03075_c: ATP:4-methyl-5-(2-hydroxyethyl)-thiazole 2-phosphotransferase | ATP + 4-Methyl-5--2-hydroxyethyl-thiazole ⇌ ADP + H+ + 4-Methyl-5--2-phosphoethyl-thiazole | cytosol | 2.7.1.50 | 1390383_._3_._peg_._2069 | -

Genes: 1390383_._3_._peg_._2068, 1390383_._3_._peg_._1817, 1390383_._3_._peg_._2067, 1390383_._3_._peg_._843, 1390383_._3_._peg_._2071, 1390383_._3_._peg_._2448, 1390383_._3_._peg_._2069, 1390383_._3_._peg_._1402